Phosphatidylethanolamine Biosynthesis PE(18:3(6Z,9Z,12Z)/20:2(11Z,14Z)) (SMP0087710, PW088729)

Organism: Rattus norvegicus
Category: Metabolite Pathway / Metabolic

Description
Phosphatidylethanolamines (PE) are a class of phospholipids that incorporate a phosphoric acid headgroup into a diacylglycerol backbone. They are the second most abundant phospholipid in eukaryotic cell membranes, and contrary to phosphatidylcholine, it is concentrated with phosphatidylserine in the cell membrane's inner leaflet. In the visualization, all enzymes that are dark green in colour are membrane-localized. The first pathway synthesizes phosphatidylethanolamine from ethanolamine via the Kennedy pathway. First, the cytosol-localized enzyme choline/ethanolamine kinase catalyzes the conversion of choline into phosphocholine. Second, choline-phosphate cytidylyltransferase, localized to the endoplasmic reticulum membrane, catalyzes the conversion of phosphocholine to CDP-choline. Last, choline/ethanolaminephosphotransferase catalyzes phosphatidylcholine biosynthesis from CDP-choline. It requires either magnesium or manganese ions as cofactors. Phosphatidylethanolamine is also synthesized from phosphatidylserine at the mitochondrial inner membrane by phosphatidylserine decarboxylase. Phosphatidylserine, itself, is synthesized using a base-exchange reaction with phosphatidylcholine. This reaction is catalyzed by phosphatidylserine synthase which is located in the endoplasmic reticulum membrane.

Reactions
1. PC(18:3(6Z,9Z,12Z)/20:2(11Z,14Z)) + L-Serine => Choline + PS(18:3(6Z,9Z,12Z)/20:2(11Z,14Z)); enzyme: Phosphatidylserine synthase 1 (Ptdss1); EC 2.7.8.-
2. Transport: PS(18:3(6Z,9Z,12Z)/20:2(11Z,14Z)) [Endoplasmic Reticulum Membrane] => PS(18:3(6Z,9Z,12Z)/20:2(11Z,14Z)) [Mitochondrial Inner Membrane]
3. PS(18:3(6Z,9Z,12Z)/20:2(11Z,14Z)) => Carbon dioxide + PE(18:3(6Z,9Z,12Z)/20:2(11Z,14Z)); enzyme: Phosphatidylserine decarboxylase proenzyme, mitochondrial (Pisd)
4. Transport: PE(18:3(6Z,9Z,12Z)/20:2(11Z,14Z)) [Endoplasmic Reticulum Membrane] => PE(18:3(6Z,9Z,12Z)/20:2(11Z,14Z)) [Mitochondrial Inner Membrane]
5. Ethanolamine + Adenosine triphosphate => Adenosine diphosphate + Hydrogen Ion + O-Phosphoethanolamine; enzyme: Choline/ethanolamine kinase (Chka); EC 2.7.1.82
6. Cytidine triphosphate + O-Phosphoethanolamine => CDP-Ethanolamine + Pyrophosphate; enzyme: Ethanolamine-phosphate cytidylyltransferase (Pcyt2); EC 2.7.7.14
7. CDP-Ethanolamine + DG(18:3(6Z,9Z,12Z)/20:2(11Z,14Z)/0:0) => Cytidine monophosphate + PE(18:3(6Z,9Z,12Z)/20:2(11Z,14Z)); enzyme: Cholinephosphotransferase 1 (Chpt1)

Linked pathways
Phosphatidylcholine Biosynthesis via PC(18:3(6Z,9Z,12Z)/20:2(11Z,14Z))

Proteins
Phosphatidylserine decarboxylase proenzyme, mitochondrial (Pisd, D3ZAW2); Phosphatidylserine synthase 1 (Ptdss1, Q5PQL5); Ethanolamine-phosphate cytidylyltransferase (Pcyt2, O88637); Choline kinase alpha (Chka, Q01134); Cholinephosphotransferase 1 (Chpt1, Q66H21)

Metabolites
Adenosine diphosphate; Adenosine triphosphate; CDP-Ethanolamine; Carbon dioxide; Choline; Cytidine monophosphate; Cytidine triphosphate; DG(18:3(6Z,9Z,12Z)/20:2(11Z,14Z)/0:0); Ethanolamine; Hydrogen Ion; L-Serine; O-Phosphoethanolamine; PC(18:3(6Z,9Z,12Z)/20:2(11Z,14Z)); PE(18:3(6Z,9Z,12Z)/20:2(11Z,14Z)); PS(18:3(6Z,9Z,12Z)/20:2(11Z,14Z)); Pyrophosphate

References
PMID 15057822, PMID 15632090, PMID 22673903, PMID 15489334, PMID 6862014, PMID 2618245